A KEGG organism pathway
Organism: Saccharolobus islandicus L.D.8.5 (Prokaryotes > Archaea > Thermoproteota > Saccharolobus)
Genes are placed on KEGG's reference pathway by orthology. The organism may not use every step.
Only part of this genome's gene assignments is listed here.

Genes
  LD85_2610: Beta-glucuronidase [K01195; EC 3.2.1.31]

The pathway described above: Lysosome - Saccharolobus islandicus L.D.8.5
KEGG pathway sii04142
Class: Cellular Processes > Transport and catabolism
